A KEGG organism pathway
Organism: Nocardioides seonyuensis (Prokaryotes > Bacteria > Actinomycetota > Nocardioides)
Genes are placed on KEGG's reference pathway by orthology. The organism may not use every step.
Only part of this genome's gene assignments is listed here.

Reaction sequence 1
1) D-Fructose 6-phosphate => D-Glucosamine 6-phosphate. L-Glutamine + D-Fructose 6-phosphate <=> L-Glutamate + D-Glucosamine 6-phosphate (R00768, EC 2.6.1.16). Catalysed by glutamine---fructose-6-phosphate transaminase (isomerizing): glmS (EXE58_03845).
2) D-Glucosamine 6-phosphate => alpha-D-Glucosamine 1-phosphate. alpha-D-Glucosamine 1-phosphate <=> D-Glucosamine 6-phosphate (R02060, EC 5.4.2.10). Catalysed by phosphoglucosamine mutase: EXE58_03880.
3) alpha-D-Glucosamine 1-phosphate => N-Acetyl-alpha-D-glucosamine 1-phosphate. Acetyl-CoA + alpha-D-Glucosamine 1-phosphate <=> CoA + N-Acetyl-alpha-D-glucosamine 1-phosphate (R05332, EC 2.3.1.157). Catalysed by bifunctional UDP-N-acetylglucosamine pyrophosphorylase / glucosamine-1-phosphate N-acetyltransferase: glmU (EXE58_03645).
4) N-Acetyl-alpha-D-glucosamine 1-phosphate => UDP-N-acetyl-alpha-D-glucosamine. UTP + N-Acetyl-alpha-D-glucosamine 1-phosphate <=> Diphosphate + UDP-N-acetyl-alpha-D-glucosamine (R00416, EC 2.7.7.23). Catalysed by bifunctional UDP-N-acetylglucosamine pyrophosphorylase / glucosamine-1-phosphate N-acetyltransferase: glmU.
5) UDP-N-acetyl-alpha-D-glucosamine => UDP-N-acetyl-3-(1-carboxyvinyl)-D-glucosamine. Phosphoenolpyruvate + UDP-N-acetyl-alpha-D-glucosamine <=> UDP-N-acetyl-3-(1-carboxyvinyl)-D-glucosamine + Orthophosphate (R00660, EC 2.5.1.7). Catalysed by UDP-N-acetylglucosamine 1-carboxyvinyltransferase: EXE58_17550.
6) UDP-N-acetyl-3-(1-carboxyvinyl)-D-glucosamine => UDP-N-acetylmuramate. UDP-N-acetylmuramate + NAD+ <=> UDP-N-acetyl-3-(1-carboxyvinyl)-D-glucosamine + NADH + H+ (R03191, EC 1.3.1.98). Catalysed by UDP-N-acetylmuramate dehydrogenase: EXE58_04860. Alternatively: UDP-N-acetylmuramate + NADP+ <=> UDP-N-acetyl-3-(1-carboxyvinyl)-D-glucosamine + NADPH + H+ (R03192, EC 1.3.1.98). Catalysed by UDP-N-acetylmuramate dehydrogenase: EXE58_04860.

Reaction sequence 2
1) alpha-D-Glucose => alpha-D-Glucose 6-phosphate. ATP + alpha-D-Glucose <=> ADP + alpha-D-Glucose 6-phosphate (R01786, EC 2.7.1.2). Catalysed by glucokinase: EXE58_00350. Alternatively: Polyphosphate + alpha-D-Glucose <=> Polyphosphate + alpha-D-Glucose 6-phosphate (R02189, EC 2.7.1.63). Catalysed by polyphosphate glucokinase: EXE58_07570.
2) alpha-D-Glucose 6-phosphate => D-Glucose 1-phosphate. D-Glucose 1-phosphate <=> alpha-D-Glucose 6-phosphate (R00959, EC 5.4.2.2). Catalysed by phosphoglucomutase: EXE58_16220.
3) D-Glucose 1-phosphate => UDP-glucose. UTP + D-Glucose 1-phosphate <=> Diphosphate + UDP-glucose (R00289, EC 2.7.7.9). Catalysed by UTP--glucose-1-phosphate uridylyltransferase: EXE58_11455.

Reaction sequence 3
1) D-Glucose 1-phosphate => dTDP-glucose. dTTP + D-Glucose 1-phosphate <=> Diphosphate + dTDP-glucose (R02328, EC 2.7.7.24). Catalysed by glucose-1-phosphate thymidylyltransferase: rfbA (EXE58_10770).
2) dTDP-glucose => dTDP-4-oxo-6-deoxy-D-glucose. dTDP-glucose <=> dTDP-4-oxo-6-deoxy-D-glucose + H2O (R06513, EC 4.2.1.46). Catalysed by dTDP-glucose 4,6-dehydratase: rfbB (EXE58_10760).
3) dTDP-4-oxo-6-deoxy-D-glucose <=> dTDP-4-dehydro-beta-L-rhamnose (R06514, EC 5.1.3.13). Catalysed by dTDP-4-dehydrorhamnose 3,5-epimerase/reductase: EXE58_10755.
4) dTDP-4-dehydro-beta-L-rhamnose => dTDP-L-rhamnose. dTDP-L-rhamnose + NADP+ <=> dTDP-4-dehydro-beta-L-rhamnose + NADPH + H+ (R02777, EC 1.1.1.133). Catalysed by dTDP-4-dehydrorhamnose 3,5-epimerase/reductase: EXE58_10755.

Reaction sequence 4
1) UDP-N-acetyl-alpha-D-glucosamine => UDP-2-acetamido-2,6-dideoxy-beta-L-arabino-hexos-4-ulose. UDP-N-acetyl-alpha-D-glucosamine <=> UDP-2-acetamido-2,6-dideoxy-beta-L-arabino-hexos-4-ulose + H2O (R09697, EC 4.2.1.115). Catalysed by UDP-N-acetylglucosamine 4,6-dehydratase: EXE58_10495.
2) UDP-2-acetamido-2,6-dideoxy-beta-L-arabino-hexos-4-ulose <=> UDP-2-acetamido-2,6-dideoxy-beta-L-lyxo-4-hexulose (R12553, EC 1.1.1.367). Catalysed by UDP-2-acetamido-2,6-beta-L-arabino-hexul-4-ose reductase: EXE58_10525.
3) UDP-2-acetamido-2,6-dideoxy-beta-L-lyxo-4-hexulose => UDP-2-acetamido-2,6-dideoxy-beta-L-talose. UDP-2-acetamido-2,6-dideoxy-beta-L-lyxo-4-hexulose + NADPH + H+ <=> UDP-2-acetamido-2,6-dideoxy-beta-L-talose + NADP+ (R12552, EC 1.1.1.367). Catalysed by UDP-2-acetamido-2,6-beta-L-arabino-hexul-4-ose reductase: EXE58_10525.
4) UDP-2-acetamido-2,6-dideoxy-beta-L-talose <=> UDP-N-acetyl-beta-L-fucosamine (R10676, EC 5.1.3.28). Catalysed by UDP-N-acetyl-L-fucosamine synthase: EXE58_10535.

Reaction sequence 5
1) D-Fructose 6-phosphate <=> D-Mannose 6-phosphate. D-Mannose 6-phosphate <=> D-Fructose 6-phosphate (R00772, EC 5.3.1.8). Catalysed by mannose-6-phosphate isomerase: EXE58_10680.
2) D-Mannose 6-phosphate <=> D-Mannose 1-phosphate (R01818, EC 5.4.2.8). Catalysed by phosphomannomutase: EXE58_12735, EXE58_13245.
3) D-Mannose 1-phosphate => GDP-mannose. GTP + D-Mannose 1-phosphate <=> Diphosphate + GDP-mannose (R00885, EC 2.7.7.13). Catalysed by mannose-1-phosphate guanylyltransferase: EXE58_13180.

Reaction sequence 6
1) UDP-glucose <=> UDP-alpha-D-galactose (R00291, EC 5.1.3.2). Catalysed by UDP-glucose 4-epimerase: EXE58_05315, galE (EXE58_10775).
2) UDP-alpha-D-galactose <=> UDP-alpha-D-galactofuranose (R00505, EC 5.4.99.9). Catalysed by UDP-galactopyranose mutase: glf (EXE58_13145).

Further reactions
- GDP-mannose => GDP-4-dehydro-6-deoxy-D-mannose. GDP-mannose <=> GDP-4-dehydro-6-deoxy-D-mannose + H2O (R00888, EC 4.2.1.47). Catalysed by GDPmannose 4,6-dehydratase: EXE58_10685, gmd (EXE58_10690).
- UDP-glucose => UDP-glucuronate. UDP-glucose + H2O + 2 NAD+ <=> UDP-glucuronate + 2 NADH + 2 H+ (R00286, EC 1.1.1.22). Catalysed by UDPglucose 6-dehydrogenase: EXE58_08605.
- alpha-D-Galactose => alpha-D-Galactose 1-phosphate. ATP + alpha-D-Galactose <=> ADP + alpha-D-Galactose 1-phosphate (R01092, EC 2.7.1.6). Catalysed by galactokinase: galK (EXE58_13785).
- dTDP-6-deoxy-beta-L-talose <=> dTDP-L-rhamnose (R10279, EC 5.1.3.25). Catalysed by dTDP-L-rhamnose 4-epimerase: EXE58_09220.
- alpha-D-Glucose 6-phosphate <=> D-Fructose 6-phosphate (R13199, EC 5.3.1.9). Catalysed by glucose-6-phosphate isomerase: EXE58_18145.
- UDP-L-arabinose <=> UDP-L-arabinofuranose (R09009, EC 5.4.99.9). Catalysed by UDP-galactopyranose mutase: glf.
- D-Fructose => D-Fructose 6-phosphate. ATP + D-Fructose <=> ADP + D-Fructose 6-phosphate (R00760, EC 2.7.1.4). Catalysed by fructokinase: EXE58_04025.

Name of this pathway: Biosynthesis of nucleotide sugars - Nocardioides seonyuensis
KEGG pathway nsn01250
Class: Pathway map

Modules complete in this genome
- UDP-Glc biosynthesis, Glc => UDP-Glc (M00549)
- dTDP-L-Rha biosynthesis, Glc-1P => dTDP-L-Rha (M00793)
- UDP-L-FucNAc biosynthesis, UDP-GlcNAc => UDP-L-FucNAc (M00923)
- UDP-GlcNAc biosynthesis, prokaryotes, Fru-6P => UDP-GlcNAc (M00909)
- UDP-MurNAc biosynthesis, Fru-6P => UDP-MurNAc (M00995)
- UDP-Galf biosynthesis, UDP-Glc => UDP-Galf (M01004)
- GDP-Man biosynthesis, Fru-6P => GDP-Man (M01000)
